Bisphenol degradation in Xanthomonas oryzae pv. oryzae (strain PXO99A)
Subsystem of Path2Models BMID000000140806, a genome-scale metabolic model of Xanthomonas oryzae pv. oryzae (strain PXO99A). It holds 1 reaction and 1 gene.
The model assigns no subsystems; reactions are grouped by the KEGG pathway of their KEGG reaction, so a group may be only a fragment of its pathway. Arrows are two-way because the pipeline did not curate directions.

- H(+) + NADH(2-) + 4'-hydroxyacetophenone ⇌ 4-(1-hydroxyethyl)phenol + NAD(+) in the intracellular. R06891 (EC 1.1.1.-), encoded by PXO_03767. KEGG R06891.